Cofactor and Prosthetic Group Metabolism in an organism or community that the file does not name
Subsystem of SRR9222105.asm1 (Gibbons-Lab/2021_microbiome_course_data), a genome-scale metabolic model of an organism or community that the file does not name. It holds 15 reactions and 15 genes.
The model file names no subsystems; reactions are grouped by the subsystem or pathway that their identifiers have in BiGG, VMH, KEGG or MetaCyc, so a group may be only a fragment of its pathway.

reaction | equation | compartment | EC | gene rule | PMID
4-(cytidine 5'-diphospho)-2-C-methyl-D-erythritol kinase | 4-(cytidine 5'-diphospho)-2-C-methyl-D-erythritol + ATP => 2-phospho-4-(cytidine 5'-diphospho)-2-C-methyl-D-erythritol + ADP + H+ | cytosol | - | k141_23_30 | -
GTP cyclohydrolase II | GTP + 3 H2O => 2 5 Diamino 6 hydroxy 4 5 phosphoribosylamino pyrimidine + Formate + 2 H+ + Diphosphate | cytosol | - | k141_49_74 | -
ATP:GTP 3'-diphosphotransferase | ATP + GTP => AMP + Guanosine 3'-diphosphate 5'-triphosphate + H+ | cytosol | 2.7.6.5 | k141_30_235 | -
NAD kinase | ATP + NAD+ => ADP + NADP+ + H+ | cytosol | - | k141_62_23 | -
Nucleotide phosphatase | Nicotinate D-ribonucleoside + Phosphate <=> Nicotinate + Alpha-D-Ribose 1-phosphate + H+ | cytosol | - | k141_56_38 | -
Purine-nucleoside phosphorylase | Phosphate + N Ribosylnicotinamide <=> Nicotinamide + Alpha-D-Ribose 1-phosphate + H+ | cytosol | - | k141_56_38 | -
Phosphopantothenate-cysteine ligase | D-4'-Phosphopantothenate + CTP + L-Cysteine => N-((R)-4-Phosphopantothenoyl)-L-cysteine + CMP + Diphosphate + H+ | cytosol | - | k141_45_34 | -
Riboflavin synthase | 4-(1-D-Ribitylamino)-5-aminouracil + 3,4-dihydroxy-2-butanone 4-phosphate => 6,7-Dimethyl-8-(1-D-ribityl)lumazine + 2 H2O + Phosphate | cytosol | - | k141_49_75 | -
Staphyloferrin A Mediated Iron Acquisition | Fe2+ + Staphyloferrin A <=> Iron bound extracellular staphyloferrin A | extracellular space | - | k141_28_100 | -
Staphyloferrin B Mediated Iron Acquisition | Fe2+ + Staphyloferrin B <=> Iron bound extracellular staphyloferrin B | extracellular space | - | k141_28_100 | -
Hydrogen peroxide reductase (thioredoxin) | Hydrogen peroxide + Reduced thioredoxin => 2 H2O + Oxidized thioredoxin | cytosol | 1.11.1.15, 1.11.1.16 | k141_10_59 or k141_45_16 or k141_47_28 or (k141_10_59 and k141_45_16) or (k141_45_16 and k141_47_29) | -
Uroporphyrinogen methyltransferase | 2 S-Adenosyl-L-methionine + Uroporphyrinogen III => 2 S-Adenosyl-L-homocysteine + Dihydrosirohydrochlorin + H+ | cytosol | - | k141_47_63 | -
Thiazole phosphate synthesis | ATP + L-Cysteine + 1-deoxy-D-xylulose 5-phosphate + L-Tyrosine => 4-Hydroxy-benzyl alcohol + 4-Methyl-5-(2-phosphoethyl)-thiazole + L-Alanine + AMP + CO2 + H2O + Diphosphate + H+ | cytosol | - | - | -
GcvH-L complex ADP ribosylation | N-Lipoyl gcvh-L protein + NAD+ => N-Lipoyl ADP-ribose gcvh-L protein + Nicotinamide | cytosol | - | k141_30_439 | -
GcvH-L complex reverse ADP ribosylation | N-Lipoyl ADP-ribose gcvh-L protein + H2O => ADPribose + N-Lipoyl gcvh-L protein + H+ | cytosol | - | k141_30_440 | -